Aminobenzoate degradation in Escherichia coli EC1862
Subsystem of AGORA2 Escherichia coli EC1862, a genome-scale metabolic model of Escherichia coli EC1862, version 2.01. It holds 4 reactions and 7 genes.

reaction | equation | compartment | EC | gene rule | PMID
4HBZCL: 4 hydroxybenzoate carboxy lyase phenol forming | 4-hydroxybenzoate + proton <-> Carbon dioxide + Phenol | cytosol | - | BE33_RS01475 | -
4NTPPH2: 4-Nitrophenyl phosphate phosphohydrolase | 4-nitrophenyl phosphate(2-) + Water -> proton + hydrogenphosphate + 4-Hydroxynitrobenzene, p-Nitrophenol | cytosol | 3.1.3.1, 3.1.3.2, 3.1.3.41 | (BE33_RS23100 or WP_001301493.1) or (WP_000114290.1 or WP_000985542.1) | -
AAT: ATP:anthranilate N-adenylyltransferase | anthranilate + ATP <-> N-Adenylylanthranilate + Diphosphate | cytosol | - | BE33_RS24265 | -
BZAMAH: Acylamide aminohydrolase | Benzamide + Water -> benzoate + Ammonium | cytosol | 3.5.1.4 | BE33_RS23870 | -